One subsystem of blankName (saracardoso/Metabolic_Models), a genome-scale metabolic model of Homo sapiens: 87 reactions and 108 genes.

1. MAR07654, EC 2.7.4.21
   5-pp-inspP5 + H2O → H+ + myo-inositol-hexakisphosphate + Pi  (nucleus)
   Genes: IP6K2 or PPIP5K2 or IP6K3 or PPIP5K1 or IP6K1 Closed in the default model.

2. MAR08800, EC 2.7.1.151
   1D-myo-inositol-1,3,4,6-tetrakisphosphate + ATP → 1D-myo-inositol-1,3,4,5,6-pentakisphosphate + ADP + H+  (nucleus)
   Genes: IPMK Closed in the default model.

3. MAR08836, EC 2.7.4.21
   1D-myo-inositol-bisdiphosphate-tetrakisphosphate + 2 H2O → 1D-myo-inositol-1,3,4,5,6-pentakisphosphate + H+ + Pi + PPi  (nucleus)
   Genes: IP6K2 or PPIP5K2 or IP6K3 or PPIP5K1 or IP6K1 Closed in the default model.

4. MAR00663, EC 3.1.4.11
   H2O + PI pool → 1,2-diacylglycerol-LD-PI pool + H+ + inositol-1-phosphate  (cytosol)
   Genes: PLCB4 or PLCH1 or PLCD4 or PLCL1 or PLCG1 or PLCB2 or PLCE1 or PLCZ1 or PLCH2 or PLCB3 or PLCL2 or PLCD3 or PLCB1 or PLCD1 or PLCG2 or PLCXD2
   Evidence: PMID 11509606, 7356635 Closed in the default model.

5. MAR04308, EC 5.5.1.4
   inositol-1-phosphate → glucose-6-phosphate  (cytosol)
   Genes: ISYNA1
   Evidence: PMID 12941308

6. MAR06572, EC 5.5.1.4
   glucose-6-phosphate → 1D-myo-inositol-3-phosphate  (cytosol)
   Genes: ISYNA1

7. MAR06571, EC 3.1.3.25
   1D-myo-inositol-3-phosphate + H2O → inositol + Pi  (cytosol)
   Genes: BPNT2 or IMPA1 or IMPA2

8. MAR06539, EC 1.13.99.1
   inositol + O2 → glucuronate + H+ + H2O  (cytosol)
   Genes: MIOX
   Evidence: PMID 15504367, 2226462, 6822903 Closed in the default model.

9. MAR06540, EC 3.1.3.25
   H2O + inositol-1-phosphate → inositol + Pi  (cytosol)
   Genes: BPNT2 or IMPA1 or IMPA2
   Evidence: PMID 1319157, 2829849, 2906139, 2999094 Closed in the default model.

10. MAR06542, EC 2.7.1.137
   ATP + PI pool → 1-phosphatidyl-1D-myo-inositol-3-phosphate + ADP + H+  (cytosol)
   Genes: PIK3C3 Closed in the default model.

11. MAR06543, EC 3.1.3.64
   1-phosphatidyl-1D-myo-inositol-3-phosphate + H2O → PI pool + Pi  (cytosol)
   Genes: MTMR12 or MTM1
   Evidence: PMID 7556092 Closed in the default model.

12. MAR06546, EC 2.7.1.67
   ATP + PI pool → 1-phosphatidyl-1D-myo-inositol-4-phosphate + ADP + H+  (cytosol)
   Genes: PI4K2B or PI4KB or PI4K2A or PI4KA
   Evidence: PMID 7556092

13. MAR06547, EC 3.1.3.-
   1-phosphatidyl-1D-myo-inositol-4-phosphate + H2O → PI pool + Pi  (cytosol)
   Genes: MTMR7 or PHPT1 or MTMR1 or MTMR2 or MTMR8 or TNS2 or NT5DC3 or FIG4 or PLPPR5 or NT5C or SGPP1 or CTDSPL2 or PTPRQ or MTMR6 or DUSP11 or PTPDC1 or PLPP7 or SGPP2 or MTMR14 or INPPL1 or PMPCA or INPP5F or NT5M or PLPP6 or SACM1L or MDP1
   Evidence: PMID 7556092 Closed in the default model.

14. MAR06579, EC 2.7.1.68
   ATP + PI pool → 1-phosphatidyl-1D-myo-inositol-5-phosphate + ADP + H+  (cytosol)
   Genes: PIP5K1B or PIP5K1A or PIP5KL1 or PIP5K1C
   Evidence: PMID 9211928, 10231032, 11493657, 10358929 Closed in the default model.

15. MAR06554, EC 2.7.1.149
   1-phosphatidyl-1D-myo-inositol-5-phosphate + ATP → ADP + H+ + phosphatidylinositol-4,5-bisphosphate  (cytosol)
   Genes: PIP4K2A or PIP4K2C or PIP4K2B
   Evidence: PMID 9356448, 7567999, 11756679, 9295334, 7567999, 11756679, 9356448, 7556092 Closed in the default model.

16. MAR06552, EC 3.1.3.36
   H2O + phosphatidylinositol-4,5-bisphosphate → 1-phosphatidyl-1D-myo-inositol-4-phosphate + Pi  (cytosol)
   Genes: SYNJ2 or OCRL or INPP5E or SYNJ1 or INPP5B Closed in the default model.

17. MAR06548, EC 2.7.1.154
   1-phosphatidyl-1D-myo-inositol-4-phosphate + ATP → 1-phosphatidyl-1D-myo-inositol-3,4-bisphosphate + ADP + H+  (cytosol)
   Genes: (PIK3C2A and PIK3C2B) or PIK3C2G or PIK3R5

18. MAR06549, EC 3.1.3.66
   1-phosphatidyl-1D-myo-inositol-3,4-bisphosphate + H2O → 1-phosphatidyl-1D-myo-inositol-3-phosphate + Pi  (cytosol)
   Genes: INPP4A or INPP4B

19. MAR06544, EC 2.7.1.150
   1-phosphatidyl-1D-myo-inositol-3-phosphate + ATP → 1-phosphatidyl-myo-inositol-3,5-bisphosphate + ADP + H+  (cytosol)
   Genes: PIKFYVE
   Evidence: PMID 9211928, 10231032, 11493657, 10358929 Closed in the default model.

20. MAR06545, EC 3.1.3.-
   1-phosphatidyl-myo-inositol-3,5-bisphosphate + H2O → 1-phosphatidyl-1D-myo-inositol-3-phosphate + Pi  (cytosol)
   Genes: MTMR7 or PHPT1 or MTMR1 or MTMR2 or MTMR8 or TNS2 or NT5DC3 or FIG4 or PLPPR5 or NT5C or SGPP1 or CTDSPL2 or PTPRQ or MTMR6 or DUSP11 or PTPDC1 or PLPP7 or SGPP2 or MTMR14 or INPPL1 or PMPCA or INPP5F or ASB12 or NT5M or PLPP6 or SACM1L or MDP1 Closed in the default model.

21. MAR08813, EC 2.7.1.68
   1-phosphatidyl-1D-myo-inositol-3-phosphate + ATP → 1-phosphatidyl-1D-myo-inositol-3,4-bisphosphate + ADP + H+  (cytosol)
   Genes: PIP5K1B or PIP5K1A or PIP5KL1 or PIP5K1C

22. MAR06550, EC 3.1.3.67
   1-phosphatidyl-1D-myo-inositol-3,4-bisphosphate + H2O → 1-phosphatidyl-1D-myo-inositol-4-phosphate + Pi  (cytosol)
   Genes: TPTE2 or PTEN

23. MAR06551, EC 2.7.1.68
   1-phosphatidyl-1D-myo-inositol-4-phosphate + ATP → ADP + H+ + phosphatidylinositol-4,5-bisphosphate  (cytosol)
   Genes: PIP5K1B or PIP5K1A or PIP5KL1 or PIP5K1C Closed in the default model.

24. MAR06553, EC 3.1.3.78
   H2O + phosphatidylinositol-4,5-bisphosphate → 1-phosphatidyl-1D-myo-inositol-5-phosphate + Pi  (cytosol)
   Genes: PIP4P2 or PIP4P1 Closed in the default model.

25. MAR06583, EC 3.1.3.67
   1-phosphatidyl-1D-myo-inositol-5-phosphate + H2O → PI pool + Pi  (cytosol)
   Genes: TPTE2 or PTEN
   Evidence: PMID 7556092, 9367831 Closed in the default model.

26. MAR06587, EC 2.7.1.137
   1-phosphatidyl-1D-myo-inositol-5-phosphate + ATP → 1-phosphatidyl-myo-inositol-3,5-bisphosphate + ADP + H+  (cytosol)
   Genes: PIK3C3
   Evidence: PMID 9211928, 9043658, 11493657, 10358929 Closed in the default model.

27. MAR08824, EC 2.7.1.137
   1-phosphatidyl-1D-myo-inositol-5-phosphate + ATP → ADP + H+ + phosphatidylinositol-3,5-bisphosphate  (cytosol)
   Genes: PIK3C3 Closed in the default model.

28. MAR06591, EC 3.1.3.-
   H2O + phosphatidylinositol-3,5-bisphosphate → 1-phosphatidyl-1D-myo-inositol-5-phosphate + Pi  (cytosol)
   Genes: MTMR7 or PHPT1 or MTMR1 or MTMR2 or MTMR8 or TNS2 or NT5DC3 or FIG4 or PLPPR5 or NT5C or SGPP1 or CTDSPL2 or PTPRQ or MTMR6 or DUSP11 or PTPDC1 or PLPP7 or SGPP2 or MTMR14 or INPPL1 or PMPCA or INPP5F or NT5M or PLPP6 or SACM1L or MDP1
   Evidence: PMID 7556092 Closed in the default model.

29. MAR06595, EC 2.7.1.68
   ATP + phosphatidylinositol-3,5-bisphosphate → ADP + H+ + phosphatidylinositol-3,4,5-trisphosphate  (cytosol)
   Genes: PIP5K1B or PIP5K1A or PIP5KL1 or PIP5K1C
   Evidence: PMID 9211928, 10231032, 11493657, 10358929 Closed in the default model.

30. MAR06556, EC 3.1.3.67
   H2O + phosphatidylinositol-3,4,5-trisphosphate → phosphatidylinositol-4,5-bisphosphate + Pi  (cytosol)
   Genes: TPTE2 or PTEN Closed in the default model.

31. MAR06555, EC 2.7.1.153
   ATP + phosphatidylinositol-4,5-bisphosphate → ADP + H+ + phosphatidylinositol-3,4,5-trisphosphate  (cytosol)
   Genes: (PIK3CA and PIK3R1) or PIK3CB or PIK3R2 or PIK3CG or PIK3R3 or HCST or PIK3R5 or PIK3CD or PIK3R6 Closed in the default model.

32. MAR06557, EC 3.1.3.-
   H2O + phosphatidylinositol-3,4,5-trisphosphate → 1-phosphatidyl-1D-myo-inositol-3,4-bisphosphate + Pi  (cytosol)
   Genes: MTMR7 or PHPT1 or MTMR1 or MTMR2 or MTMR8 or TNS2 or NT5DC3 or FIG4 or PLPPR5 or NT5C or SGPP1 or CTDSPL2 or PTPRQ or MTMR6 or DUSP11 or PTPDC1 or PLPP7 or SGPP2 or MTMR14 or INPPL1 or PMPCA or INPP5F or ASB12 or NT5M or PLPP6 or SACM1L or MDP1
   Evidence: PMID 7556092 Closed in the default model.

33. MAR06592, EC 2.7.1.68
   1-phosphatidyl-1D-myo-inositol-3,4-bisphosphate + ATP → ADP + H+ + phosphatidylinositol-3,4,5-trisphosphate  (cytosol)
   Genes: PIP5K1B or PIP5K1A or PIP5KL1 or PIP5K1C
   Evidence: PMID 9211928, 10231032, 11493657, 10358929 Closed in the default model.

34. MAR06558, EC 3.1.3.67
   H2O + phosphatidylinositol-3,4,5-trisphosphate → phosphatidylinositol-3,5-bisphosphate + Pi  (cytosol)
   Genes: TPTE2 or PTEN
   Evidence: PMID 7556092 Closed in the default model.

35. MAR06559, EC 3.1.4.11
   H2O + phosphatidylinositol-4,5-bisphosphate → 1,2-diacylglycerol-LD-PI pool + D-myo-inositol-1,4,5-trisphosphate + H+  (cytosol)
   Genes: PLCB4 or PLCH1 or PLCD4 or PLCL1 or PLCG1 or PLCB2 or PLCE1 or PLCZ1 or PLCH2 or PLCB3 or PLCL2 or PLCD3 or PLCB1 or PLCD1 or PLCG2 or PLCXD2

36. MAR06560, EC 3.1.3.56
   D-myo-inositol-1,4,5-trisphosphate + H2O → 1D-myo-inositol-1,4-bisphosphate + Pi  (cytosol)
   Genes: INPP5A or INPP5K or INPP5J Closed in the default model.

37. MAR06561, EC 3.1.3.57
   1D-myo-inositol-1,4-bisphosphate + H2O → 1D-myo-inositol-4-phosphate + Pi  (cytosol)
   Genes: INPP1 Closed in the default model.

38. MAR06562, EC 3.1.3.25
   1D-myo-inositol-4-phosphate + H2O → inositol + Pi  (cytosol)
   Genes: BPNT2 or IMPA1 or IMPA2 Closed in the default model.

39. MAR08806
   1D-myo-inositol-1,4-bisphosphate + H2O → inositol-1-phosphate + Pi  (cytosol) Closed in the default model.

40. MAR06563, EC 2.7.1.127
   ATP + D-myo-inositol-1,4,5-trisphosphate → 1D-myo-inositol-1,3,4,5-tetrakisphosphate + ADP + H+  (cytosol)
   Genes: ITPKC or ITPKA or ITPKB

41. MAR06564, EC 3.1.3.62
   1D-myo-inositol-1,3,4,5-tetrakisphosphate + H2O → D-myo-inositol-1,4,5-trisphosphate + Pi  (cytosol)
   Genes: MINPP1 Closed in the default model.

42. MAR06573, EC 2.7.1.151
   ATP + D-myo-inositol-1,4,5-trisphosphate → 1D-myo-inositol-1,4,5,6-tetrakisphosphate + ADP + H+  (cytosol)
   Genes: IPMK Closed in the default model.

43. MAR06574, EC 2.7.1.151
   1D-myo-inositol-1,4,5,6-tetrakisphosphate + ATP → 1D-myo-inositol-1,3,4,5,6-pentakisphosphate + ADP + H+  (cytosol)
   Genes: IPMK Closed in the default model.

44. MAR06576, EC 2.7.1.158
   1D-myo-inositol-1,3,4,5,6-pentakisphosphate + ATP → ADP + H+ + myo-inositol-hexakisphosphate  (cytosol)
   Genes: IPPK Closed in the default model.

45. MAR07652, EC 2.7.4.21
   ATP + myo-inositol-hexakisphosphate → 5-pp-inspP5 + ADP  (cytosol)
   Genes: IP6K2 or PPIP5K2 or IP6K3 or PPIP5K1 or IP6K1 Closed in the default model.

46. MAR07655, EC 3.6.1.52
   5-pp-inspP5 + H2O → H+ + myo-inositol-hexakisphosphate + Pi  (cytosol)
   Genes: NUDT10 or NUDT4 or NUDT11 or NUDT3 Closed in the default model.

47. MAR07656, EC 2.7.4.24
   5-pp-inspP5 + ATP → 1D-myo-inositol-bisdiphosphate-tetrakisphosphate + ADP  (cytosol)
   Genes: PPIP5K2 or PPIP5K1 Closed in the default model.

48. MAR08835, EC 2.7.4.21
   1D-myo-inositol-bisdiphosphate-tetrakisphosphate + 2 H2O → 1D-myo-inositol-1,3,4,5,6-pentakisphosphate + H+ + Pi + PPi  (cytosol)
   Genes: IP6K2 or PPIP5K2 or IP6K3 or PPIP5K1 or IP6K1 Closed in the default model.

49. MAR10067
   1D-myo-inositol-1,3,4,5,6-pentakisphosphate + H2O → 1D-myo-inositol-1,4,5,6-tetrakisphosphate + Pi  (cytosol)
   Genes: IPMK Closed in the default model.

50. MAR10068
   1D-myo-inositol-1,4,5,6-tetrakisphosphate + H2O → D-myo-inositol-1,4,5-trisphosphate + Pi  (cytosol) Closed in the default model.

51. MAR06565, EC 3.1.3.56, 3.1.3.86
   1D-myo-inositol-1,3,4,5-tetrakisphosphate + H2O → 1D-myo-inositol-1,3,4-trisphosphate + Pi  (cytosol)
   Genes: INPP5A or INPP5K or INPP5D or INPP5J

52. MAR06566, EC 2.7.1.159
   1D-myo-inositol-1,3,4-trisphosphate + ATP → 1D-myo-inositol-1,3,4,5-tetrakisphosphate + ADP + H+  (cytosol)
   Genes: ITPK1 Closed in the default model.

53. MAR06567, EC 2.7.1.159
   1D-myo-inositol-1,3,4-trisphosphate + ATP → 1D-myo-inositol-1,3,4,6-tetrakisphosphate + ADP + H+  (cytosol)
   Genes: ITPK1 Closed in the default model.

54. MAR06568, EC 2.7.1.140
   1D-myo-inositol-1,3,4,6-tetrakisphosphate + ATP → 1D-myo-inositol-1,3,4,5,6-pentakisphosphate + ADP + H+  (cytosol)
   Genes: IPMK Closed in the default model.

55. MAR06569, EC 3.1.3.57
   1D-myo-inositol-1,3,4-trisphosphate + H2O → 1D-myo-inositol-3,4-bisphosphate + Pi  (cytosol)
   Genes: INPP1

56. MAR06570, EC 3.1.3.66
   1D-myo-inositol-3,4-bisphosphate + H2O → 1D-myo-inositol-3-phosphate + Pi  (cytosol)
   Genes: INPP4A or INPP4B

57. MAR08801
   1D-myo-inositol-1,3,4-trisphosphate + H2O → inositol-1,3-bisphosphate + Pi  (cytosol) Closed in the default model.

58. MAR08802
   H2O + inositol-1,3-bisphosphate → inositol-1-phosphate + Pi  (cytosol)
   Genes: MTM1 Closed in the default model.

59. MAR08822, EC 3.1.4.11
   1-phosphatidyl-1D-myo-inositol-4-phosphate + H2O → 1,2-diacylglycerol-LD-PI pool + 1D-myo-inositol-1,4-bisphosphate + H+  (cytosol)
   Genes: PLCB4 or PLCH1 or PLCD4 or PLCL1 or PLCG1 or PLCB2 or PLCE1 or PLCZ1 or PLCH2 or PLCB3 or PLCL2 or PLCD3 or PLCB1 or PLCD1 or PLCG2 or PLCXD2 Closed in the default model.

60. MAR08815, EC 2.7.1.68
   1-phosphatidyl-1D-myo-inositol-3-phosphate + ATP → ADP + H+ + phosphatidylinositol-3,5-bisphosphate  (cytosol)
   Genes: PIP5K1B or PIP5K1A or PIP5KL1 or PIP5K1C Closed in the default model.

61. MAR06580, EC 2.7.1.68
   ATP + PI pool → 1-phosphatidyl-1D-myo-inositol-5-phosphate + ADP + H+  (Golgi apparatus)
   Genes: PIP5K1B or PIP5K1A or PIP5KL1 or PIP5K1C
   Evidence: PMID 9211928, 10231032, 11493657, 10358929 Closed in the default model.

62. MAR06584, EC 3.1.3.67
   1-phosphatidyl-1D-myo-inositol-5-phosphate + H2O → PI pool + Pi  (Golgi apparatus)
   Genes: TPTE2 or PTEN
   Evidence: PMID 7556092, 9367831 Closed in the default model.

63. MAR06581, EC 2.7.1.68
   ATP + PI pool → 1-phosphatidyl-1D-myo-inositol-5-phosphate + ADP + H+  (endoplasmic reticulum)
   Genes: PIP5K1B or PIP5K1A or PIP5KL1 or PIP5K1C
   Evidence: PMID 9211928, 10231032, 11493657, 10358929 Closed in the default model.

64. MAR06585, EC 3.1.3.67
   1-phosphatidyl-1D-myo-inositol-5-phosphate + H2O → PI pool + Pi  (endoplasmic reticulum)
   Genes: TPTE2 or PTEN
   Evidence: PMID 7556092, 9367831 Closed in the default model.

65. MAR08799, EC 2.7.1.151
   1D-myo-inositol-1,3,4,5-tetrakisphosphate + ATP → 1D-myo-inositol-1,3,4,5,6-pentakisphosphate + ADP + H+  (nucleus)
   Genes: IPMK Closed in the default model.

66. MAR08803, EC 2.7.1.151
   1D-myo-inositol-1,4,5,6-tetrakisphosphate + ATP → 1D-myo-inositol-1,3,4,5,6-pentakisphosphate + ADP + H+  (nucleus)
   Genes: IPMK Closed in the default model.

67. MAR08804, EC 2.7.1.151
   ATP + D-myo-inositol-1,4,5-trisphosphate → 1D-myo-inositol-1,4,5,6-tetrakisphosphate + ADP + H+  (nucleus)
   Genes: IPMK Closed in the default model.

68. MAR08805, EC 2.7.1.151
   ATP + D-myo-inositol-1,4,5-trisphosphate → 1D-myo-inositol-1,3,4,5-tetrakisphosphate + ADP + H+  (nucleus)
   Genes: IPMK Closed in the default model.

69. MAR08807, EC 3.1.3.67
   H2O + phosphatidylinositol-3,4,5-trisphosphate → phosphatidylinositol-4,5-bisphosphate + Pi  (nucleus)
   Genes: PTEN Closed in the default model.

70. MAR08816
   ATP + phosphatidylinositol-4,5-bisphosphate → ADP + H+ + phosphatidylinositol-3,4,5-trisphosphate  (nucleus)
   Genes: PIK3CB or PIK3CG or PIK3CA or PIK3CD Closed in the default model.

71. MAR08808
   H2O + phosphatidylinositol-3,4,5-trisphosphate → 1-phosphatidyl-1D-myo-inositol-3,4-bisphosphate + Pi  (nucleus)
   Genes: INPPL1 or INPP5D Closed in the default model.

72. MAR08809
   1-phosphatidyl-1D-myo-inositol-3,4-bisphosphate + H2O → 1-phosphatidyl-1D-myo-inositol-4-phosphate + Pi  (nucleus)
   Genes: MTM1 Closed in the default model.

73. MAR08819
   1-phosphatidyl-1D-myo-inositol-4-phosphate + ATP → 1-phosphatidyl-1D-myo-inositol-3,4-bisphosphate + ADP + H+  (nucleus)
   Genes: (PIK3C2A and PIK3C2B) or PIK3C2G

74. MAR08810
   1-phosphatidyl-1D-myo-inositol-3,4-bisphosphate + H2O → 1-phosphatidyl-1D-myo-inositol-3-phosphate + Pi  (nucleus)
   Genes: INPP4A or INPP4B

75. MAR08812
   1-phosphatidyl-1D-myo-inositol-3-phosphate + H2O → PI pool + Pi  (nucleus)
   Genes: MTM1

76. MAR08829
   ATP + PI pool → 1-phosphatidyl-1D-myo-inositol-3-phosphate + ADP + H+  (nucleus)
   Genes: PIK3C3 Closed in the default model.

77. MAR08814
   1-phosphatidyl-1D-myo-inositol-3-phosphate + ATP → 1-phosphatidyl-1D-myo-inositol-3,4-bisphosphate + ADP + H+  (nucleus)
   Genes: PIP5K1B or PIP5K1A or PIP5KL1 or PIP5K1C Closed in the default model.

78. MAR08811
   1-phosphatidyl-1D-myo-inositol-3,4-bisphosphate + ATP → ADP + H+ + phosphatidylinositol-3,4,5-trisphosphate  (nucleus)
   Genes: PIP5K1B or PIP5K1A or PIP5KL1 or PIP5K1C Closed in the default model.

79. MAR08830
   ATP + PI pool → 1-phosphatidyl-1D-myo-inositol-4-phosphate + ADP + H+  (nucleus)
   Genes: PI4K2B or PI4KB or PI4K2A or PI4KA Closed in the default model.

80. MAR08820
   1-phosphatidyl-1D-myo-inositol-4-phosphate + H2O → PI pool + Pi  (nucleus) Closed in the default model.

81. MAR08831
   ATP + PI pool → 1-phosphatidyl-1D-myo-inositol-5-phosphate + ADP + H+  (nucleus)
   Genes: PIP5K1B or PIP5K1A or PIP5KL1 or PIP5K1C

82. MAR08826
   1-phosphatidyl-1D-myo-inositol-5-phosphate + ATP → ADP + H+ + phosphatidylinositol-4,5-bisphosphate  (nucleus)
   Genes: PIP4K2A or PIP4K2C or PIP4K2B Closed in the default model.

83. MAR08817
   H2O + phosphatidylinositol-4,5-bisphosphate → 1-phosphatidyl-1D-myo-inositol-4-phosphate + Pi  (nucleus)
   Genes: SYNJ2 or OCRL or INPP5E or SYNJ1 or INPP5B Closed in the default model.

84. MAR08821
   1-phosphatidyl-1D-myo-inositol-4-phosphate + ATP → ADP + H+ + phosphatidylinositol-4,5-bisphosphate  (nucleus)
   Genes: PIP5K1B or PIP5K1A or PIP5KL1 or PIP5K1C Closed in the default model.

85. MAR08818, EC 3.1.4.11
   H2O + phosphatidylinositol-4,5-bisphosphate → D-myo-inositol-1,4,5-trisphosphate + H+ + 1,2-diacylglycerol-LD-PI pool  (nucleus)
   Genes: PLCB4 or PLCD4 or PLCG1 or PLCB2 or PLCE1 or PLCZ1 or PLCB3 or PLCD3 or PLCB1 or PLCD1 or PLCG2 Closed in the default model.

86. MAR08823, EC 3.1.4.11
   1-phosphatidyl-1D-myo-inositol-4-phosphate + H2O → 1D-myo-inositol-1,4-bisphosphate + H+ + 1,2-diacylglycerol-LD-PI pool  (nucleus)
   Genes: PLCB1 Closed in the default model.

87. MAR08833, EC 3.1.4.11
   H2O + PI pool → H+ + inositol-1-phosphate + 1,2-diacylglycerol-LD-PI pool  (nucleus)
   Genes: PLCB1 Closed in the default model.

Genes: PLCB4, PLCH1, PLCD4, PLCL1, PLCG1, PLCB2, PLCE1, PLCZ1, PLCH2, PLCB3, PLCL2, PLCD3, PLCB1, PLCD1, PLCG2, PLCXD2, ISYNA1, MIOX, BPNT2, IMPA1, IMPA2, PIK3C3, MTMR12, MTM1, PIKFYVE, MTMR7, PHPT1, MTMR1, MTMR2, MTMR8, TNS2, NT5DC3, FIG4, PLPPR5, NT5C, SGPP1, CTDSPL2, PTPRQ, MTMR6, DUSP11, PTPDC1, PLPP7, SGPP2, MTMR14, INPPL1, PMPCA, INPP5F, ASB12, NT5M, PLPP6, SACM1L, MDP1, PI4K2B, PI4KB, PI4K2A, PI4KA, PIK3C2A, PIK3C2B, PIK3C2G, PIK3R5, INPP4A, INPP4B, TPTE2, PTEN, PIP5K1B, PIP5K1A, PIP5KL1, PIP5K1C, SYNJ2, OCRL, INPP5E, SYNJ1, INPP5B, PIP4P2, PIP4P1, PIP4K2A, PIP4K2C, PIP4K2B, PIK3CA, PIK3R1, PIK3CB, PIK3R2, PIK3CG, PIK3R3, HCST, PIK3CD, PIK3R6, INPP5A, INPP5K, INPP5J, INPP1, ITPKC, ITPKA, ITPKB, MINPP1, INPP5D, ITPK1, IPMK, IPPK, IP6K2, PPIP5K2, IP6K3, PPIP5K1, IP6K1, NUDT10, NUDT4, NUDT11, NUDT3

Subsystem: Inositol phosphate metabolism